AGORA2 Escherichia coli KTE42: Sulfur metabolism
Organism: Escherichia coli KTE42
13 reactions and 21 genes.

1. S-Alkyl-L-cysteine S-oxide alkyl-sulfenate-lyase (ACOASL)
   S-Alkyl-L-cysteine S-oxide <-> 2-aminoacrylic acid + Alkyl sulfenate  (cytosol)
   Genes: WGE_RS04130

2. thiol-containing-reductant:hydroperoxide oxidoreductase (H2O2OR)
   2 Aryl thiol + Hydroperoxide <-> H2O + alcohol + Oxidized thiol-containing reductant (R-S-S-R)  (cytosol)
   Genes: WP_001068682.1

3. S-Methyl-3-phospho-1-thio-D-glycerate phosphohydrolase (MPTGPH)
   H2O + S-Methyl-3-phospho-1-thio-D-glycerate <-> H+ + S-Methyl-1-thio-D-glycerate + phosphate  (cytosol)
   Genes: WP_001031729.1 or WGE_RS02330

4. 3-Phosphoadenylylsulfate:UDP-N-acetyl-D-galactosamine-4-sulfate 6-sulfotransferase (PASAGSST)
   Phosphoadenosine phosphosulfate + UDP-N-acetyl-D-galactosamine 4-sulfate <-> H+ + adenosine 3,5-bismonophosphate(4-) + UDP-N-acetyl-D-galactosamine 4,6-bissulfate  (cytosol)
   Genes: WP_000373132.1 or WP_001226952.1

5. Sulfoacetaldehyde acetyltransferase (SACALDACT), EC 2.3.3.15
   phosphate + Sulfoacetaldehyde -> Acetyl phosphate + H+ + Sulfite  (cytosol)
   Genes: WGE_RS16920 or WP_001285927.1

6. sulfite reductase (NADPH2) (SULRi), EC 1.8.1.2
   5 H+ + 3 NADPH + Sulfite -> 3 H2O + Hydrogen sulfide + 3 NADP+  (cytosol)
   Genes: 1169359.3.3578_14.peg or 1169359.3.3579_15.peg

7. Thiosulfate thiol sulfurtransferase (TSULST)
   2 Reduced glutathione + thiosulfate(2-) <-> Oxidized glutathione + Hydrogen sulfide + Sulfite  (cytosol)
   Genes: WP_000577988.1
   MetaNetX MNXR84885

8. Thiosulfate Sulfurtransferase (THSFST), EC 2.8.1.1
   hydrogen cyanide + thiosulfate(2-) <-> H+ + Sulfite + thiocyanate  (cytosol)
   Genes: WGE_RS02135
   MetaNetX MNXR68599

9. Sulfate adenyltransferase (SADT2), EC 2.7.7.4
   ATP + GTP + H2O + sulfate -> 5-adenylyl sulfate(2-) + GDP + phosphate + Diphosphate  (cytosol)
   Genes: (WGE_RS05550 or WP_000372108.1) and WGE_RS05555
   MetaNetX MNXR69878

10. Taurine dioxygenase (TAUDO), EC 1.14.11.17
   2-Oxoglutarate + O2 + Taurine -> Aminoacetaldehyde + CO2 + H+ + Sulfite + Succinate  (cytosol)
   Genes: WGE_RS16765
   MetaNetX MNXR69939

11. FMN-dependent monooxygenase taurine (TFMO2)
   Reduced FMN + O2 + Taurine -> Aminoacetaldehyde + FMN + H2O + H+ + Sulfite  (cytosol)
   Genes: WP_000056006.1 or WGE_RS14095
   MetaNetX MNXR82821

12. AMP,sulfite:thioredoxin-disulfide oxidoreductase(adenosine-5-phosphosulfate-forming) (PAAMOR), EC 1.8.4.10
   H2O + Phosphoadenosine phosphosulfate + Reduced thioredoxin -> AMP + 2 H+ + phosphate + Sulfite + Oxidized thioredoxin  (cytosol)
   Genes: WGE_RS05500 and unknown gene
   MetaNetX MNXR81713

13. Thioredoxin reductase (EC 1.8.1.9) (TRDRr)
   H+ + NADPH + Oxidized thioredoxin <-> NADP+ + Reduced thioredoxin  (cytosol)
   Genes: WGE_RS14330 or WP_000537418.1
   MetaNetX MNXR84310